Glycolysis / Gluconeogenesis in an organism or community that the file does not name
Subsystem of M_xanthus_V3_hdca_efflux_Alone_C (BondonMickael/M_xanthus-E_coli-Predation), a genome-scale metabolic model of an organism or community that the file does not name. It holds 21 reactions and 40 genes.
The model file names no subsystems; reactions are grouped by the subsystem or pathway that their identifiers have in BiGG, VMH, KEGG or MetaCyc, so a group may be only a fragment of its pathway.

- 2-Hydroxyethyl-ThPP + Lipoamide <-> S-Acetyldihydrolipoamide + TPP in the cytosol. 2-(alpha-Hydroxyethyl)thiamine diphosphate:lipoamide (EC 1.2.4.1), encoded by MXAN_2666 and MXAN_2667.
- Acetyl-CoA + Dihydrolipoamide <-> S-Acetyldihydrolipoamide + CoA in the cytosol. acetyl-CoA:enzyme N6-(dihydrolipoyl)lysine S-acetyltransferase (EC 2.3.1.12), encoded by MXAN_1924 and MXAN_2668.
- 2-Hydroxyethyl-ThPP + CO2 <-> H+ + Pyruvate + TPP in the cytosol. pyruvate:thiamin diphosphate acetaldehydetransferase (decarboxylating) [c] (EC 2.2.1.6, 1.2.4.1, 4.1.1.1), encoded by MXAN_2666 and MXAN_2667.
- ATP + Pyruvate <-> ADP + H+ + Phosphoenolpyruvate in the cytosol. ATP:pyruvate 2-O-phosphotransferase [c] (EC 2.7.1.40), encoded by MXAN_3514 and MXAN_6299.
- GTP + Oxaloacetate <-> CO2 + GDP + Phosphoenolpyruvate in the cytosol. GTP:oxaloacetate carboxy-lyase (adding GTP;phosphoenolpyruvate-forming) [c] (EC 4.1.1.32), encoded by MXAN_1264.
- 2-Phospho-D-glycerate <-> H2O + Phosphoenolpyruvate in the cytosol. 2-phospho-D-glycerate hydro-lyase (phosphoenolpyruvate-forming) [c] (EC 4.2.1.11), encoded by MXAN_4451.
- Glyceraldehyde3-phosphate + NAD + Phosphate <-> 1,3-Bisphospho-D-glycerate + H+ + NADH in the cytosol. D-Glyceraldehyde-3-phosphate:NAD+ oxidoreductase(phosphorylating) (EC 1.2.1.12, 1.2.1.59), encoded by MXAN_2815.
- 3-Phosphoglycerate + ATP <-> 1,3-Bisphospho-D-glycerate + ADP in the cytosol. ATP:3-phospho-D-glycerate 1-phosphotransferase (EC 2.7.2.3), encoded by MXAN_2816.
- 1,3-Bisphospho-D-glycerate + H2O -> 3-Phosphoglycerate + H+ + Phosphate in the cytosol. 3-Phospho-D-glyceroyl phosphate phosphohydrolase (EC 3.6.1.7), encoded by MXAN_5638.
- 2-Phospho-D-glycerate <-> 3-Phosphoglycerate in the cytosol. 2-Phospho-D-glycerate 2,3-phosphomutase (EC 5.4.2.1, 5.4.2.11, 5.4.2.12), encoded by MXAN_5529 or MXAN_5529 or MXAN_1236.
- Glyceraldehyde3-phosphate <-> Glycerone-phosphate in the cytosol. D-glyceraldehyde-3-phosphate aldose-ketose-isomerase [c] (EC 5.3.1.1), encoded by MXAN_2817.
- ADPglucose + glycogen(n-1) <-> ADP + Glycogen + H+ in the cytosol. glycogen synthase (ADPGlc) (EC 2.4.1.21), encoded by MXAN_1296.
- Ethanol + NAD <-> Acetaldehyde + H+ + NADH in the cytosol. Ethanol:NAD+ oxidoreductase (EC 1.1.1.1, 1.1.1.71), encoded by MXAN_0456 and MXAN_7323 and MXAN_5629 and MXAN_2314 and MXAN_6791 and MXAN_2282 and MXAN_4266 and MXAN_2881.
- Acetaldehyde + H2O + NAD -> Acetate + 2 H+ + NADH in the cytosol. Acetaldehyde:NAD+ oxidoreductase (EC 1.2.1.3, 1.2.1.5), encoded by MXAN_0625 and MXAN_6986 and MXAN_2841 and MXAN_7391 and MXAN_5040 and MXAN_0626 and MXAN_2844.
- Acetate + ATP + CoA <-> Acetyl-CoA + ADP + Phosphate in the cytosol. Acetate:CoA ligase (ADP-forming) (EC 6.2.1.13), encoded by MXAN_4576.
- Acetate + ATP + CoA -> Acetyl-CoA + AMP + PPi in the cytosol. Acetate:CoA ligase (AMP-forming) (EC 6.2.1.1), encoded by MXAN_5856 and MXAN_0949 and MXAN_2570.
- Glucose-1-phosphate <-> D-glucose-6-phosphate in the cytosol. alpha-D-Glucose 1-phosphate 1,6-phosphomutase (EC 5.4.2.2, 5.4.2.5), encoded by MXAN_6499 and MXAN_4888.
- D-glucose-6-phosphate <-> D-fructose-6-phosphate in the cytosol. D-glucose-6-phosphate aldose-ketose-isomerase [c] (EC 5.3.1.9), encoded by MXAN_6908.
- D-Glucose <-> beta-D-Glucose in the cytosol. D-glucose 1-epimerase [c] (EC 5.1.3.3), encoded by MXAN_5892.
- alpha-D-Glucose + ATP <-> ADP + alpha-D-Glucose 6-phosphate + H+ in the cytosol. ATP:alpha-D-glucose 6-phosphotransferase (EC 2.7.1.2, 2.7.1.1), encoded by MXAN_6497 and MXAN_1039.
- Glucose-1-phosphate <-> alpha-D-Glucose 6-phosphate in the cytosol. phosphoglucose mutase [c] (EC 5.4.2.2), encoded by MXAN_6499 and MXAN_4888.